2-Oxocarboxylic acid metabolism - Pseudomonas monsensis
KEGG pathway pmoe01210
Organism: Pseudomonas monsensis (Prokaryotes > Bacteria > other Gammaproteobacteria > Pseudomonas)
Derived from the reference map by orthology, which does not show that the pathway is active here.
Class: Pathway map

Valine/isoleucine biosynthesis, pyruvate => valine / 2-oxobutanoate => isoleucine (module M00019, complete in this genome)
1) Pyruvate => (S)-2-Acetolactate. (S)-2-Acetolactate + CO2 <=> 2 Pyruvate (R00226, EC 2.2.1.6). Catalysed by acetolactate synthase I/II/III large subunit: HV782_022865, HV782_024685; acetolactate synthase I/III small subunit: ilvN (HV782_024680).
2) (S)-2-Acetolactate <=> 3-Hydroxy-3-methyl-2-oxobutanoic acid (R05071, EC 1.1.1.86). Catalysed by ketol-acid reductoisomerase: ilvC (HV782_024675).
3) 3-Hydroxy-3-methyl-2-oxobutanoic acid => (R)-2,3-Dihydroxy-3-methylbutanoate. (R)-2,3-Dihydroxy-3-methylbutanoate + NADP+ <=> 3-Hydroxy-3-methyl-2-oxobutanoic acid + NADPH + H+ (R04440, EC 1.1.1.86). Catalysed by ketol-acid reductoisomerase: ilvC.
* Alternative to steps 2-3: (S)-2-Acetolactate => (R)-2,3-Dihydroxy-3-methylbutanoate. (R)-2,3-Dihydroxy-3-methylbutanoate + NADP+ <=> (S)-2-Acetolactate + NADPH + H+ (R04439, EC 1.1.1.86). Catalysed by ketol-acid reductoisomerase: ilvC.
4) (R)-2,3-Dihydroxy-3-methylbutanoate => 3-Methyl-2-oxobutanoic acid. (R)-2,3-Dihydroxy-3-methylbutanoate <=> 3-Methyl-2-oxobutanoic acid + H2O (R04441, EC 4.2.1.9). Catalysed by dihydroxy-acid dehydratase: ilvD (HV782_027610).
5) 3-Methyl-2-oxobutanoic acid <=> L-Valine. L-Valine + 2-Oxoglutarate <=> 3-Methyl-2-oxobutanoic acid + L-Glutamate (R01214, EC 2.6.1.42). Catalysed by branched-chain amino acid aminotransferase: HV782_017970.
6) New starting compound: 2-Oxobutanoate => (S)-2-Aceto-2-hydroxybutanoate. Pyruvate + 2-Oxobutanoate <=> (S)-2-Aceto-2-hydroxybutanoate + CO2 (R08648, EC 2.2.1.6). Catalysed by acetolactate synthase I/II/III large subunit: HV782_022865, HV782_024685; acetolactate synthase I/III small subunit: ilvN.
7) (S)-2-Aceto-2-hydroxybutanoate <=> (R)-3-Hydroxy-3-methyl-2-oxopentanoate (R05069, EC 1.1.1.86). Catalysed by ketol-acid reductoisomerase: ilvC.
8) (R)-3-Hydroxy-3-methyl-2-oxopentanoate => (R)-2,3-Dihydroxy-3-methylpentanoate. (R)-2,3-Dihydroxy-3-methylpentanoate + NADP+ <=> (R)-3-Hydroxy-3-methyl-2-oxopentanoate + NADPH + H+ (R05068, EC 1.1.1.86). Catalysed by ketol-acid reductoisomerase: ilvC.
9) (R)-2,3-Dihydroxy-3-methylpentanoate => (S)-3-Methyl-2-oxopentanoic acid. (R)-2,3-Dihydroxy-3-methylpentanoate <=> (S)-3-Methyl-2-oxopentanoic acid + H2O (R05070, EC 4.2.1.9). Catalysed by dihydroxy-acid dehydratase: ilvD.
10) (S)-3-Methyl-2-oxopentanoic acid <=> L-Isoleucine. L-Isoleucine + 2-Oxoglutarate <=> (S)-3-Methyl-2-oxopentanoic acid + L-Glutamate (R02199, EC 2.6.1.42). Catalysed by branched-chain amino acid aminotransferase: HV782_017970.

Citrate cycle, first carbon oxidation, oxaloacetate => 2-oxoglutarate (module M00010, complete in this genome)
1) Oxaloacetate + Acetyl-CoA => Citrate. Citrate + CoA <=> Acetyl-CoA + H2O + Oxaloacetate (R00351, EC 2.3.3.1, 2.3.3.5). Catalysed by citrate synthase: gltA (HV782_009070); 2-methylcitrate synthase: prpC (HV782_010000).
2) Citrate => Isocitrate. Citrate <=> cis-Aconitate + H2O (R01325, EC 4.2.1.3). Catalysed by aconitate hydratase 2 / 2-methylisocitrate dehydratase: acnB (HV782_012035); aconitate hydratase A / 2-methylisocitrate dehydratase: acnA (HV782_019890). Then: Isocitrate <=> cis-Aconitate + H2O (R01900, EC 4.2.1.3). Catalysed by aconitate hydratase 2 / 2-methylisocitrate dehydratase: acnB; aconitate hydratase A / 2-methylisocitrate dehydratase: acnA. Alternatively: Citrate <=> Isocitrate (R01324, EC 4.2.1.3). Catalysed by aconitate hydratase 2 / 2-methylisocitrate dehydratase: acnB; aconitate hydratase A / 2-methylisocitrate dehydratase: acnA.
3) Isocitrate => 2-Oxoglutarate. Isocitrate + NADP+ <=> Oxalosuccinate + NADPH + H+ (R01899, EC 1.1.1.42). Catalysed by isocitrate dehydrogenase: icd (HV782_018375), HV782_018380. Then: Oxalosuccinate <=> 2-Oxoglutarate + CO2 (R00268, EC 1.1.1.42). Catalysed by isocitrate dehydrogenase: icd, HV782_018380. Alternatively: Isocitrate + NADP+ <=> 2-Oxoglutarate + CO2 + NADPH + H+ (R00267, EC 1.1.1.42). Catalysed by isocitrate dehydrogenase: icd, HV782_018380.

Ornithine biosynthesis, glutamate => ornithine (module M00028, complete in this genome)
1) L-Glutamate => N-Acetyl-L-glutamate. Acetyl-CoA + L-Glutamate <=> CoA + N-Acetyl-L-glutamate (R00259, EC 2.3.1.1). Catalysed by glutamate N-acetyltransferase / amino-acid N-acetyltransferase: argJ (HV782_022610); amino-acid N-acetyltransferase: argA (HV782_027905).
2) N-Acetyl-L-glutamate => N-Acetyl-L-glutamate 5-phosphate. ATP + N-Acetyl-L-glutamate <=> ADP + N-Acetyl-L-glutamate 5-phosphate (R02649, EC 2.7.2.8). Catalysed by acetylglutamate kinase: argB (HV782_000145).
3) N-Acetyl-L-glutamate 5-phosphate => N-Acetyl-L-glutamate 5-semialdehyde. N-Acetyl-L-glutamate 5-semialdehyde + Orthophosphate + NADP+ <=> N-Acetyl-L-glutamate 5-phosphate + NADPH + H+ (R03443, EC 1.2.1.38). Catalysed by N-acetyl-gamma-glutamyl-phosphate reductase: argC (HV782_026365).
4) N-Acetyl-L-glutamate 5-semialdehyde => N-Acetylornithine. N-Acetylornithine + 2-Oxoglutarate <=> N-Acetyl-L-glutamate 5-semialdehyde + L-Glutamate (R02283, EC 2.6.1.11). Catalysed by acetylornithine/N-succinyldiaminopimelate aminotransferase: HV782_023840, HV782_026665.
5) N-Acetylornithine => L-Ornithine. N-Acetylornithine + H2O <=> Acetate + L-Ornithine (R00669, EC 3.5.1.16). Catalysed by acetylornithine deacetylase: argE (HV782_012575), argE (HV782_027910). Alternatively: N-Acetylornithine + L-Glutamate <=> L-Ornithine + N-Acetyl-L-glutamate (R02282, EC 2.3.1.35). Catalysed by glutamate N-acetyltransferase / amino-acid N-acetyltransferase: argJ.

Leucine biosynthesis, 2-oxoisovalerate => 2-oxoisocaproate (module M00432, complete in this genome)
1) 3-Methyl-2-oxobutanoic acid + Acetyl-CoA => alpha-Isopropylmalate. alpha-Isopropylmalate + CoA <=> Acetyl-CoA + 3-Methyl-2-oxobutanoic acid + H2O (R01213, EC 2.3.3.13). Catalysed by 2-isopropylmalate synthase: leuA (HV782_023635).
2) alpha-Isopropylmalate => (2R,3S)-3-Isopropylmalate. alpha-Isopropylmalate <=> 2-Isopropylmaleate + H2O (R03968, EC 4.2.1.33). Catalysed by 3-isopropylmalate/(R)-2-methylmalate dehydratase large subunit: leuC (HV782_010700), leuC (HV782_020045); 3-isopropylmalate/(R)-2-methylmalate dehydratase small subunit: leuD (HV782_010705), leuD (HV782_020040). Then: (2R,3S)-3-Isopropylmalate <=> 2-Isopropylmaleate + H2O (R04001, EC 4.2.1.33). Catalysed by 3-isopropylmalate/(R)-2-methylmalate dehydratase large subunit: leuC; 3-isopropylmalate/(R)-2-methylmalate dehydratase small subunit: leuD.
3) (2R,3S)-3-Isopropylmalate => 4-Methyl-2-oxopentanoate. (2R,3S)-3-Isopropylmalate + NAD+ <=> (2S)-2-Isopropyl-3-oxosuccinate + NADH + H+ (R04426, EC 1.1.1.85). Catalysed by 3-isopropylmalate dehydrogenase: leuB (HV782_010715). Then: 4-Methyl-2-oxopentanoate + CO2 <=> (2S)-2-Isopropyl-3-oxosuccinate (R01652). Non-enzymatic.

Ectoine biosynthesis, aspartate => ectoine (module M00033, partly present)
1) L-Aspartate => 4-Phospho-L-aspartate. ATP + L-Aspartate <=> ADP + 4-Phospho-L-aspartate (R00480, EC 2.7.2.4). Catalysed by aspartate kinase: HV782_021855.
2) 4-Phospho-L-aspartate => L-Aspartate 4-semialdehyde. L-Aspartate 4-semialdehyde + Orthophosphate + NADP+ <=> 4-Phospho-L-aspartate + NADPH + H+ (R02291, EC 1.2.1.11). Catalysed by aspartate-semialdehyde dehydrogenase: asd (HV782_010720).
3) L-Aspartate 4-semialdehyde => L-2,4-Diaminobutanoate. L-Glutamate + L-Aspartate 4-semialdehyde <=> 2-Oxoglutarate + L-2,4-Diaminobutanoate (R06977, EC 2.6.1.76). Catalysed by diaminobutyrate-2-oxoglutarate transaminase: HV782_020095.
4) L-2,4-Diaminobutanoate => N(gamma)-Acetyldiaminobutyrate. Reaction R06978. No gene is listed for this step.
5) N(gamma)-Acetyldiaminobutyrate => Ectoine. Reaction R06979. No gene is listed for this step.

Isoleucine biosynthesis, pyruvate => 2-oxobutanoate (module M00535, partly present)
1) Pyruvate => (R)-2-Methylmalate. Reaction R07399. No gene is listed for this step.
2) (R)-2-Methylmalate => 2-Methylmaleate. (R)-2-Methylmalate <=> 2-Methylmaleate + H2O (R03896, EC 4.2.1.35). Catalysed by 3-isopropylmalate/(R)-2-methylmalate dehydratase large subunit: leuC; 3-isopropylmalate/(R)-2-methylmalate dehydratase small subunit: leuD.
3) 2-Methylmaleate => D-erythro-3-Methylmalate. 2-Methylmaleate + H2O <=> D-erythro-3-Methylmalate (R03898, EC 4.2.1.35). Catalysed by 3-isopropylmalate/(R)-2-methylmalate dehydratase large subunit: leuC; 3-isopropylmalate/(R)-2-methylmalate dehydratase small subunit: leuD.
4) D-erythro-3-Methylmalate => 2-Oxobutanoate. 2-Oxobutanoate + CO2 + NADH + H+ <=> D-erythro-3-Methylmalate + NAD+ (R00994, EC 1.1.1.85). Catalysed by 3-isopropylmalate dehydrogenase: leuB.

Further reactions
* 2-Oxoglutarate <=> L-Glutamate. L-Alanine + 2-Oxoglutarate <=> Pyruvate + L-Glutamate (R00258, EC 2.6.1.2). Catalysed by alanine-synthesizing transaminase: HV782_020360.
* Links 2-Oxoglutarate + L-Phenylalanine and L-Glutamate + Phenylpyruvate. L-Phenylalanine + 2-Oxoglutarate <=> Phenylpyruvate + L-Glutamate (R00694, EC 2.6.1.1). Catalysed by aspartate aminotransferase: HV782_008510.
* Links 2-Oxoglutarate + L-Tyrosine and L-Glutamate + 3-(4-Hydroxyphenyl)pyruvate. L-Tyrosine + 2-Oxoglutarate <=> 3-(4-Hydroxyphenyl)pyruvate + L-Glutamate (R00734, EC 2.6.1.1). Catalysed by aspartate aminotransferase: HV782_008510.
* 2-Oxoglutarate => Succinyl-CoA. 2-Oxoglutarate + CoA + NAD+ <=> Succinyl-CoA + CO2 + NADH + H+ (R08549, EC 1.2.1.105). Catalysed by 2-oxoglutarate dehydrogenase E1 component: HV782_009095; dihydrolipoyl dehydrogenase: lpdA (HV782_000850), lpdA (HV782_009105), lpdA (HV782_017965); 2-oxoglutarate dehydrogenase E2 component (dihydrolipoamide succinyltransferase): odhB (HV782_009100).
* 2-Oxoadipate => Glutaryl-CoA. 2-Oxoadipate + CoA + NAD+ <=> Glutaryl-CoA + CO2 + NADH + H+ (R01933, EC 1.2.1.-). Catalysed by dihydrolipoyl dehydrogenase: lpdA; 2-oxoglutarate dehydrogenase E2 component (dihydrolipoamide succinyltransferase): odhB.
* 2-Oxoadipate <=> L-2-Aminoadipate. L-2-Aminoadipate + 2-Oxoglutarate <=> 2-Oxoadipate + L-Glutamate (R01939, EC 2.6.1.39). Catalysed by 2-aminoadipate transaminase: HV782_009600.
* Pyruvate => Acetyl-CoA. Pyruvate + CoA + NAD+ <=> Acetyl-CoA + CO2 + NADH + H+ (R00209, EC 1.2.1.104). Catalysed by pyruvate dehydrogenase E1 component: aceE (HV782_003250); dihydrolipoyl dehydrogenase: lpdA; pyruvate dehydrogenase E2 component (dihydrolipoyllysine-residue acetyltransferase): aceF (HV782_003245).
* 3-Methyl-2-oxobutanoic acid => 2-Methylpropanoyl-CoA. 3-Methyl-2-oxobutanoic acid + CoA + NAD+ <=> 2-Methylpropanoyl-CoA + CO2 + NADH + H+ (R01210, EC 1.2.1.25). Catalysed by 2-oxoisovalerate dehydrogenase E1 component subunit alpha: HV782_017950; 2-oxoisovalerate dehydrogenase E1 component subunit beta: HV782_017955; dihydrolipoyl dehydrogenase: lpdA; 2-oxoisovalerate dehydrogenase E2 component (dihydrolipoyl transacylase): HV782_017960.
* 2-Oxobutanoate <=> (S)-2-Aminobutanoate. (S)-2-Aminobutanoate + 2-Oxoglutarate <=> 2-Oxobutanoate + L-Glutamate (R10991, EC 2.6.1.42). Catalysed by branched-chain amino acid aminotransferase: HV782_017970.
* (S)-3-Methyl-2-oxopentanoic acid => (S)-2-Methylbutanoyl-CoA. (S)-3-Methyl-2-oxopentanoic acid + CoA + NAD+ <=> (S)-2-Methylbutanoyl-CoA + CO2 + NADH + H+ (R03171, EC 1.2.1.25). Catalysed by 2-oxoisovalerate dehydrogenase E1 component subunit alpha: HV782_017950; 2-oxoisovalerate dehydrogenase E1 component subunit beta: HV782_017955; dihydrolipoyl dehydrogenase: lpdA; 2-oxoisovalerate dehydrogenase E2 component (dihydrolipoyl transacylase): HV782_017960.
* Oxaloacetate <=> L-Aspartate. L-Aspartate + 2-Oxoglutarate <=> Oxaloacetate + L-Glutamate (R00355, EC 2.6.1.1). Catalysed by aspartate aminotransferase: HV782_008510.
* alpha-Isopropylmalate => (2R,3S)-3-Isopropylmalate. (2R,3S)-3-Isopropylmalate <=> alpha-Isopropylmalate (R10170, EC 4.2.1.33). Catalysed by 3-isopropylmalate/(R)-2-methylmalate dehydratase large subunit: leuC; 3-isopropylmalate/(R)-2-methylmalate dehydratase small subunit: leuD.
* (2R,3S)-3-Isopropylmalate => 4-Methyl-2-oxopentanoate. (2R,3S)-3-Isopropylmalate + NAD+ <=> 4-Methyl-2-oxopentanoate + CO2 + NADH + H+ (R10052, EC 1.1.1.85). Catalysed by 3-isopropylmalate dehydrogenase: leuB.
* 4-Methyl-2-oxopentanoate <=> L-Leucine. L-Leucine + 2-Oxoglutarate <=> 4-Methyl-2-oxopentanoate + L-Glutamate (R01090, EC 2.6.1.42). Catalysed by branched-chain amino acid aminotransferase: HV782_017970.
* 4-Methyl-2-oxopentanoate => 3-Methylbutanoyl-CoA. 4-Methyl-2-oxopentanoate + CoA + NAD+ <=> 3-Methylbutanoyl-CoA + CO2 + NADH + H+ (R01651, EC 1.2.1.25). Catalysed by 2-oxoisovalerate dehydrogenase E1 component subunit alpha: HV782_017950; 2-oxoisovalerate dehydrogenase E1 component subunit beta: HV782_017955; dihydrolipoyl dehydrogenase: lpdA; 2-oxoisovalerate dehydrogenase E2 component (dihydrolipoyl transacylase): HV782_017960.
* L-Alanine <=> Pyruvate. L-Alanine + Glyoxylate <=> Pyruvate + Glycine (R00369, EC 2.6.1.-). Catalysed by 2-aminoadipate transaminase: HV782_009600.
* 2-(2'-Methylthio)ethylmalic acid <=> 3-(2'-Methylthio)ethylmalic acid (R08620, EC 4.2.1.170). Catalysed by 3-isopropylmalate/(R)-2-methylmalate dehydratase large subunit: leuC.
* Links 2-Oxo-5-methylthiopentanoic acid and Homomethionine. 2-Oxo-5-methylthiopentanoic acid + L-Amino acid <=> Homomethionine + 2-Oxo acid (R08622, EC 2.6.1.-). Catalysed by branched-chain amino acid aminotransferase: HV782_017970.
* 2-(3'-Methylthio)propylmalic acid <=> 3-(3'-Methylthio)propylmalic acid (R08624, EC 4.2.1.170). Catalysed by 3-isopropylmalate/(R)-2-methylmalate dehydratase large subunit: leuC.
* Links 2-Oxo-6-methylthiohexanoic acid and Dihomomethionine. 2-Oxo-6-methylthiohexanoic acid + L-Amino acid <=> Dihomomethionine + 2-Oxo acid (R08626, EC 2.6.1.-). Catalysed by branched-chain amino acid aminotransferase: HV782_017970.
* 2-(4'-Methylthio)butylmalic acid <=> 3-(4'-Methylthio)butylmalic acid (R08628, EC 4.2.1.170). Catalysed by 3-isopropylmalate/(R)-2-methylmalate dehydratase large subunit: leuC.
* 2-(5'-Methylthio)pentylmalic acid <=> 3-(5'-Methylthio)pentylmalic acid (R08634, EC 4.2.1.170). Catalysed by 3-isopropylmalate/(R)-2-methylmalate dehydratase large subunit: leuC.
* 2-(6'-Methylthio)hexylmalic acid <=> 3-(6'-Methylthio)hexylmalic acid (R08641, EC 4.2.1.170). Catalysed by 3-isopropylmalate/(R)-2-methylmalate dehydratase large subunit: leuC.
* 2-(7'-Methylthio)heptylmalic acid <=> 3-(7'-Methylthio)heptylmalic acid (R08645, EC 4.2.1.170). Catalysed by 3-isopropylmalate/(R)-2-methylmalate dehydratase large subunit: leuC.

Modules complete in this genome
* Valine/isoleucine biosynthesis, pyruvate => valine / 2-oxobutanoate => isoleucine (M00019)
* Ornithine biosynthesis, glutamate => ornithine (M00028)
* Citrate cycle, first carbon oxidation, oxaloacetate => 2-oxoglutarate (M00010)
* Citrate cycle, second carbon oxidation, 2-oxoglutarate => oxaloacetate (M00011)
* Leucine biosynthesis, 2-oxoisovalerate => 2-oxoisocaproate (M00432)
* Pyruvate oxidation, pyruvate => acetyl-CoA (M00307)
